One subsystem of Path2Models BMID000000142073, a genome-scale metabolic model of Lactococcus lactis subsp. cremoris (strain NZ9000): 16 reactions and 24 genes.
The model assigns no subsystems; reactions are grouped by the KEGG pathway of their KEGG reaction, so a group may be only a fragment of its pathway. Arrows are two-way because the pipeline did not curate directions.

1. D-fructose-1,6-bisphosphate D-glyceraldehyde-3-phosphate-lyase (glycerone-phosphate-forming), EC 4.1.2.13
   D-fructofuranose 1,6-bisphosphate(4-) <-> D-glyceraldehyde 3-phosphate + glycerone phosphate  (intracellular)
   Genes: LLNZ_11185

2. ATP:glycerone phosphotransferase, EC 2.7.1.29
   H(+) + ADP + glycerone phosphate <-> ATP + glycerone  (intracellular)
   Genes: LLNZ_01320 or LLNZ_01340

3. ATP:D-fructose-6-phosphate 1-phosphotransferase, EC 2.7.1.11
   H(+) + D-fructofuranose 1,6-bisphosphate(4-) + ADP <-> ATP + beta-D-fructofuranose 6-phosphate(2-)  (intracellular)
   Genes: LLNZ_05780 or LLNZ_01385

4. D-Fructose-1,6-bisphosphate 1-phosphohydrolase, EC 3.1.3.11
   H2O + D-fructofuranose 1,6-bisphosphate(4-) <-> beta-D-fructofuranose 6-phosphate(2-) + phosphate  (intracellular)
   Genes: LLNZ_01385 or LLNZ_05780

5. 3-Phosphoserine:2-oxoglutarate aminotransferase, EC 2.6.1.52
   2-oxoglutarate + O-phospho-L-serine <-> 3-phospho-hydroxypyruvate + L-glutamate  (intracellular)
   Genes: LLNZ_02900

6. 3-Phospho-D-glycerate:NAD+ 2-oxidoreductase, EC 1.1.1.95
   H(+) + NADH(2-) + 3-phospho-hydroxypyruvate <-> 3-phospho-D-glycerate + NAD(+)  (intracellular)
   Genes: LLNZ_02905

7. 2-Phospho-D-glycerate 2,3-phosphomutase, EC 5.4.2.1, 5.4.2.4
   3-phospho-D-glycerate <-> 2-phospho-D-glycerate  (intracellular)
   Genes: LLNZ_01860 or LLNZ_08130 or LLNZ_09755 or LLNZ_09900

8. 2-phospho-D-glycerate hydro-lyase (phosphoenolpyruvate-forming), EC 4.2.1.11
   H2O + phosphoenolpyruvate <-> 2-phospho-D-glycerate  (intracellular)
   Genes: LLNZ_03175

9. O-phospho-L-serine phosphohydrolase, EC 3.1.3.2, 3.1.3.26, 3.1.3.3, 3.1.3.8
   H2O + O-phospho-L-serine <-> L-serine + phosphate  (intracellular)
   Genes: LLNZ_02910

10. 5,10-Methylenetetrahydrofolate:glycine hydroxymethyltransferase, EC 2.1.2.1
   (6R)-5,10-methylenetetrahydrofolate + H2O + glycine <-> L-serine + (6S)-5,6,7,8-tetrahydrofolate  (intracellular)
   Genes: LLNZ_02890

11. 5,10-methylenetetrahydromethanopterin:glycine hydroxymethyltransferase, EC 2.1.2.-, 2.1.2.1
   H2O + glycine + 5,10-methylenetetrahydromethanopterin(3-) <-> L-serine + 5,6,7,8-tetrahydromethanopterin(3-)  (intracellular)
   Genes: LLNZ_02890

12. L-Serine:glyoxylate aminotransferase, EC 2.6.1.45
   L-serine + glyoxylate <-> glycine + 3-hydroxypyruvate  (intracellular)
   Genes: LLNZ_02890

13. acetyl-CoA:phosphate acetyltransferase, EC 2.3.1.8
   CoA + acetyl phosphate(2-) <-> acetyl-CoA(4-) + phosphate  (intracellular)
   Genes: LLNZ_03970

14. pyruvate:ferredoxin 2-oxidoreductase (CoA-acetylating), EC 1.2.7.-, 1.2.7.1
   H(+) + CO(2) + reduced ferredoxin + acetyl-CoA(4-) <-> CoA + oxidized ferredoxin + pyruvate  (intracellular)
   Genes: LLNZ_00350 or LLNZ_00355 or LLNZ_00360 or LLNZ_00365 or LLNZ_03250 or LLNZ_02315

15. ATP:pyruvate,water phosphotransferase, EC 2.7.9.2
   H2O + pyruvate + ATP <-> 2 H(+) + AMP + phosphoenolpyruvate + phosphate  (intracellular)
   Genes: LLNZ_05785

16. ATP:acetate phosphotransferase, EC 2.7.2.1, 2.7.2.15
   acetyl phosphate(2-) + ADP <-> acetate + ATP  (intracellular)
   Genes: LLNZ_11825 or LLNZ_11830

Genes: LLNZ_11185, LLNZ_03175, LLNZ_01860, LLNZ_08130, LLNZ_09755, LLNZ_09900, LLNZ_05780, LLNZ_01385, LLNZ_02905, LLNZ_02900, LLNZ_02910, LLNZ_02890, LLNZ_03970, LLNZ_11825, LLNZ_11830, LLNZ_01320, LLNZ_01340, LLNZ_00350, LLNZ_00355, LLNZ_00360, LLNZ_00365, LLNZ_03250, LLNZ_02315, LLNZ_05785

Subsystem: Methane metabolism